Lactobacillus plantarum IPLA88 (Tjmoutinho/Lactobacillus): Pyruvate metabolism
Organism: Lactiplantibacillus plantarum IPLA88
9 reactions and 18 genes.
The model file names no subsystems; reactions are grouped by the subsystem or pathway that their identifiers have in BiGG, VMH, KEGG or MetaCyc, so a group may be only a fragment of its pathway.

1. (R)-Lactate:ferricytochrome-c 2-oxidoreductase, EC 1.1.2.4
   2 Cytochrome c3+ + D-Lactate <=> Pyruvate + 2 H+ + 2 Cytochrome c2+  (cytosol)
   Genes: 1328309_._5_._peg_._1010 or 1328309_._5_._peg_._1214

2. Pyruvate:oxygen 2-oxidoreductase (phosphorylating), EC 1.2.3.3
   O2 + Phosphate + Pyruvate + H+ => CO2 + H2O2 + Acetylphosphate  (cytosol)
   Genes: 1328309_._5_._peg_._1073 or 1328309_._5_._peg_._1232 or 1328309_._5_._peg_._1234 or 1328309_._5_._peg_._299 or 1328309_._5_._peg_._301

3. ATP:pyruvate,water phosphotransferase, EC 2.7.9.2
   H2O + ATP + Pyruvate => Phosphate + AMP + Phosphoenolpyruvate + 3 H+  (cytosol)
   Genes: 1328309_._5_._peg_._2487

4. (R)-Lactate:NAD+ oxidoreductase, EC 1.1.1.28
   NAD + D-Lactate <=> NADH + Pyruvate + H+  (cytosol)
   Genes: (1328309_._5_._peg_._1010 or 1328309_._5_._peg_._1214) or (1328309_._5_._peg_._1010 or 1328309_._5_._peg_._1214)

5. (S)-Lactate:ferricytochrome-c 2-oxidoreductase, EC 1.1.2.3
   2 Cytochrome c3+ + L-Lactate <=> Pyruvate + 2 H+ + 2 Cytochrome c2+  (cytosol)
   Genes: 1328309_._5_._peg_._1488 or 1328309_._5_._peg_._1938 or 1328309_._5_._peg_._1971 or 1328309_._5_._peg_._2338 or 1328309_._5_._peg_._817

6. Acetyl-CoA:formate C-acetyltransferase, EC 2.3.1.54
   Acetyl-CoA + Formate <=> CoA + Pyruvate  (cytosol)
   Genes: 1328309_._5_._peg_._2502 or 1328309_._5_._peg_._2503

7. oxaloacetate carboxy-lyase (pyruvate-forming), EC 1.1.1.38, 1.1.1.40, 4.1.1.112
   Oxaloacetate + H+ => CO2 + Pyruvate  (cytosol)
   Genes: 1328309_._5_._peg_._2439

8. (S)-malate:NAD+ oxidoreductase (decarboxylating), EC 1.1.1.38, 1.1.1.39
   NAD + L-Malate => NADH + CO2 + Pyruvate  (cytosol)
   Genes: 1328309_._5_._peg_._730

9. (S)-Malate:NADP+ oxidoreductase(oxaloacetate-decarboxylating), EC 1.1.1.40
   NADP + L-Malate => NADPH + CO2 + Pyruvate  (cytosol)
   Genes: 1328309_._5_._peg_._1974

Genes: 1328309_._5_._peg_._1073, 1328309_._5_._peg_._1232, 1328309_._5_._peg_._1234, 1328309_._5_._peg_._299, 1328309_._5_._peg_._301, 1328309_._5_._peg_._1010, 1328309_._5_._peg_._1214, 1328309_._5_._peg_._2487, 1328309_._5_._peg_._2439, 1328309_._5_._peg_._1488, 1328309_._5_._peg_._1938, 1328309_._5_._peg_._1971, 1328309_._5_._peg_._2338, 1328309_._5_._peg_._817, 1328309_._5_._peg_._730, 1328309_._5_._peg_._1974, 1328309_._5_._peg_._2502, 1328309_._5_._peg_._2503